Fatty acid biosynthesis in an organism or community that the file does not name
Subsystem of metannogen (qiqiguana/candor), a genome-scale metabolic model of an organism or community that the file does not name. It holds 40 reactions.
The model file names no subsystems; reactions are grouped by the subsystem or pathway that their identifiers have in BiGG, VMH, KEGG or MetaCyc, so a group may be only a fragment of its pathway.

1. 3R 3 Hydroxybutanoyl [acyl carrier protein] hydro lyase
   3R 3 Hydroxybutanoyl [acyl carrier protein] <-> But 2 enoyl [acyl carrier protein] + H2O  (cytosol)

2. Butyryl [acyl carrier protein]:malonyl CoA C acyltransferase decarboxylating, oxoacyl and enoyl reducing and thioester hydrolysing
   Butyryl_[acp] + NADP+ <-> But 2 enoyl [acyl carrier protein] + NADPH + H+  (cytosol)

3. 3R 3 Hydroxybutanoyl [acyl carrier protein] hydro lyase
   R 3 Hydroxyhexanoyl [acp] <-> H2O + trans Hex 2 enoyl [acp]  (cytosol)

4. Hexanoyl [acyl carrier protein]:oxoacyl and enoyl reducing and thioester hydrolysing
   Hexanoyl_[acp] + NADP+ <-> NADPH + H+ + trans Hex 2 enoyl [acp]  (cytosol)

5. 3R 3 Hydroxybutanoyl [acyl carrier protein] hydro lyase; 3R 3 Hydroxyoctanoyl [acyl carrier protein] hydro lyase
   3R 3 Hydroxyoctanoyl [acyl carrier protein] <-> trans Oct 2 enoyl [acp] + H2O  (cytosol)

6. Octanoyl [acyl carrier protein]:malonyl CoA C acyltransferase decarboxylating, oxoacyl and enoyl reducing and thioester hydrolysing
   Octanoyl_[acp] + NADP+ <-> trans Oct 2 enoyl [acp] + NADPH + H+  (cytosol)

7. 3R 3 Hydroxybutanoyl [acyl carrier protein] hydro lyase
   3R 3 Hydroxydecanoyl [acyl carrier protein] <-> trans Dec 2 enoyl [acp] + H2O  (cytosol)

8. Decanoyl [acyl carrier protein]:malonyl CoA C acyltransferase decarboxylating, oxoacyl and enoyl reducing and thioester hydrolysing
   Decanoyl_[acp] + NADP+ <-> trans Dec 2 enoyl [acp] + NADPH + H+  (cytosol)

9. 3R 3 Hydroxybutanoyl [acyl carrier protein] hydro lyase
   R 3 Hydroxydodecanoyl [acp] <-> trans Dodec 2 enoyl [acp] + H2O  (cytosol)

10. Dodecanoyl [acyl carrier protein]: malonyl CoA C acyltransferase decarboxylating, oxoacyl and enoyl reducing and thioester hydrolysing
   Dodecanoyl [acyl carrier protein] + NADP+ <-> trans Dodec 2 enoyl [acp] + NADPH + H+  (cytosol)

11. 3R 3 Hydroxypalmitoyl [acyl carrier protein] hydro lyase
   3R 3 Hydroxytetradecanoyl [acyl carrier protein] <-> H2O + trans Tetradec 2 enoyl [acp]  (cytosol)

12. Tetradecanoyl [acyl carrier protein]:malonyl CoA C acyltransferase decarboxylating, oxoacyl and enoyl reducing and thioester hydrolysing
   Tetradecanoyl_[acp] + NADP+ <-> NADPH + H+ + trans Tetradec 2 enoyl [acp]  (cytosol)

13. 3R 3 Hydroxypalmitoyl [acyl carrier protein] hydro lyase
   3R 3 Hydroxypalmitoyl [acyl carrier protein] <-> trans Hexadec 2 enoyl [acp] + H2O  (cytosol)

14. Hexadecanoyl [acyl carrier protein:malonyl CoA C acyltransferase decarboxylating, oxoacyl and enoyl reducing and thioester hydrolysing
   Hexadecanoyl_[acp] + NADP+ <-> trans Hexadec 2 enoyl [acp] + NADPH + H+  (cytosol)

15. Oleoyl [acyl carrier protein] hydrolase
   Hexadecanoyl_[acp] + H2O <-> Acyl carrier protein + Hexadecanoic_acid  (cytosol)

16. Octadecanoyl_[acyl_carrier_protein] + H2O <=> Acyl_carrier_protein + Octadecanoic_acid
   H2O + Octadecanoyl [acyl carrier protein] <-> Acyl carrier protein + Octadecanoic_acid  (cytosol)

17. Malonyl CoA:[acyl carrier protein] S malonyltransferase
   Acyl carrier protein + Malonyl_CoA <-> CoA + Malonyl [acyl carrier protein]  (cytosol)

18. Acyl [acyl carrier protein]:malonyl [acyl carrier protein] C acyltransferase decarboxylating
   Acetyl [acyl carrier protein] + Malonyl [acyl carrier protein] <-> CO2 + Acyl carrier protein + Acetoacetyl_[acp]  (cytosol)

19. acetyl CoA:[acyl carrier protein] S acetyltransferase
   Acetyl_CoA + Acyl carrier protein <-> CoA + Acetyl [acyl carrier protein]  (cytosol)

20. butyryl [acyl carrier protein]:malonyl [acyl carrier protein] C acyltransferase decarboxylating
   Butyryl_[acp] + Malonyl [acyl carrier protein] <-> CO2 + Acyl carrier protein + 3 Oxohexanoyl [acp]  (cytosol)

21. hexanoyl [acyl carrier protein]:malonyl [acyl carrier protein] C acyltransferase decarboxylating
   Malonyl [acyl carrier protein] + Hexanoyl_[acp] <-> 3 Oxooctanoyl [acp] + CO2 + Acyl carrier protein  (cytosol)

22. Octanoyl [acyl carrier protein]:malonyl [acyl carrier protein] C acyltransferase decarboxylating
   Octanoyl_[acp] + Malonyl [acyl carrier protein] <-> 3 Oxodecanoyl [acp] + CO2 + Acyl carrier protein  (cytosol)

23. Decanoyl [acyl carrier protein]:malonyl [acyl carrier protein] C acyltransferase decarboxylating
   Decanoyl_[acp] + Malonyl [acyl carrier protein] <-> 3 Oxododecanoyl [acp] + CO2 + Acyl carrier protein  (cytosol)

24. dodecanoyl [acyl carrier protein]:malonyl [acyl carrier protein] C acyltransferase decarboxylating
   Dodecanoyl [acyl carrier protein] + Malonyl [acyl carrier protein] <-> 3 Oxotetradecanoyl [acp] + CO2 + Acyl carrier protein  (cytosol)

25. Tetradecanoyl [acyl carrier protein]:malonyl [acyl carrier protein] C acyltransferase decarboxylating
   Tetradecanoyl_[acp] + Malonyl [acyl carrier protein] <-> 3 Oxohexadecanoyl [acp] + CO2 + Acyl carrier protein  (cytosol)

26. Hexadecanoyl_[acp] + Malonyl_[acyl_carrier_protein] <=> 3_Oxostearoyl_[acp] + Acyl_carrier_protein + CO2
   Hexadecanoyl_[acp] + Malonyl [acyl carrier protein] <-> 3 Oxostearoyl [acp] + Acyl carrier protein + CO2  (cytosol)

27. 3_Oxostearoyl_[acp] + NADPH + H+ <=> 3_Hydroxyoctadecanoyl_[acp] + NADP+
   3 Oxostearoyl [acp] + NADPH + H+ <-> 3 Hydroxyoctadecanoyl [acp] + NADP+  (cytosol)

28. 3_Hydroxyoctadecanoyl_[acp] <=> _2E__Octadecenoyl_[acp] + H2O
   3 Hydroxyoctadecanoyl [acp] <-> 2E Octadecenoyl [acp] + H2O  (cytosol)

29. _2E__Octadecenoyl_[acp] + NADH + H+ <=> Octadecanoyl_[acyl_carrier_protein] + NAD+
   2E Octadecenoyl [acp] + NADPH + H+ <-> Octadecanoyl [acyl carrier protein] + NADP+  (cytosol)

30. 3R 3 Hydroxypalmitoyl [acyl carrier protein]:NADP+ oxidoreductase
   3R 3 Hydroxypalmitoyl [acyl carrier protein] + NADP+ <-> 3 Oxohexadecanoyl [acp] + NADPH  (cytosol)

31. 3R 3 Hydroxytetradecanoyl [acyl carrier protein]:NADP+ oxidoreductase
   3R 3 Hydroxytetradecanoyl [acyl carrier protein] + NADP+ <-> 3 Oxotetradecanoyl [acp] + NADPH  (cytosol)

32. 3R 3 Hydroxydodecanoyl [acyl carrier protein]:NADP+ oxidoreductase
   R 3 Hydroxydodecanoyl [acp] + NADP+ <-> 3 Oxododecanoyl [acp] + NADPH + H+  (cytosol)

33. 3R 3 Hydroxydecanoyl [acyl carrier protein]:NADP+ oxidoreductase
   3R 3 Hydroxydecanoyl [acyl carrier protein] + NADP+ <-> 3 Oxodecanoyl [acp] + NADPH  (cytosol)

34. 3R 3 Hydroxyoctanoyl [acyl carrier protein]:NADP+ oxidoreductase
   3R 3 Hydroxyoctanoyl [acyl carrier protein] + NADP+ <-> 3 Oxooctanoyl [acp] + NADPH + H+  (cytosol)

35. 3R 3 Hydroxyhexanoyl [acyl carrier protein]:NADP+ oxidoreductase
   R 3 Hydroxyhexanoyl [acp] + NADP+ <-> NADPH + H+ + 3 Oxohexanoyl [acp]  (cytosol)

36. 3R 3 Hydroxybutanoyl [acyl carrier protein]:NADP+ oxidoreductase
   3R 3 Hydroxybutanoyl [acyl carrier protein] + NADP+ <-> NADPH + H+ + Acetoacetyl_[acp]  (cytosol)

37. Palmitate:CoA ligase AMP forming
   Hexadecanoic_acid + ATP + CoA -> Palmitoyl_CoA + AMP + Diphosphate  (cytosol)

38. Palmitate:CoA ligase AMP forming
   Hexadecanoic_acid + ATP + CoA -> Palmitoyl_CoA + AMP + Diphosphate  (microsome)

39. Acetyl CoA:carbon dioxide ligase ADP forming
   ATP + Acetyl_CoA + H+ + HCO3 -> ADP + Orthophosphate + Malonyl_CoA  (cytosol)

40. Acetyl CoA:carbon dioxide ligase ADP forming
   ATP + Acetyl_CoA + H+ + HCO3 -> ADP + Orthophosphate + Malonyl_CoA  (mitochondrium)